Pathway: Ascorbate and aldarate metabolism - Acinetobacter baumannii AbH12O-A2
KEGG pathway abk00053
Organism: Acinetobacter baumannii AbH12O-A2 (Prokaryotes > Bacteria > other Gammaproteobacteria > Acinetobacter)
Genes are placed on KEGG's reference pathway by orthology. The organism may not use every step.
Class: Metabolism > Carbohydrate metabolism

[Reactions]
- UDP-glucose => UDP-glucuronate. UDP-glucose + H2O + 2 NAD+ <=> UDP-glucuronate + 2 NADH + 2 H+ (R00286, EC 1.1.1.22). Catalysed by UDPglucose 6-dehydrogenase: LX00_00525.
- D-Glucarate <=> 5-Dehydro-4-deoxy-D-glucarate. D-Glucarate <=> 5-Dehydro-4-deoxy-D-glucarate + H2O (R02752, EC 4.2.1.40). Catalysed by glucarate dehydratase: gudD (LX00_05590).
- 5-Dehydro-4-deoxy-D-glucarate <=> 2,5-Dioxopentanoate. 5-Dehydro-4-deoxy-D-glucarate <=> 2,5-Dioxopentanoate + H2O + CO2 (R02279, EC 4.2.1.41). Catalysed by 5-dehydro-4-deoxyglucarate dehydratase: LX00_05595.
- 2,5-Dioxopentanoate <=> 2-Oxoglutarate. 2,5-Dioxopentanoate + NADP+ + H2O <=> 2-Oxoglutarate + NADPH + H+ (R00264, EC 1.2.1.26). Catalysed by 2,5-dioxopentanoate dehydrogenase: LX00_09870, LX00_09685, LX00_06590, LX00_05600.
- D-Glucarate <=> 2-Dehydro-3-deoxy-D-glucarate. D-Glucarate <=> 2-Dehydro-3-deoxy-D-glucarate + H2O (R08056, EC 4.2.1.40). Catalysed by glucarate dehydratase: gudD.
- L-Arabinonate <=> 2-Dehydro-3-deoxy-L-arabinonate. L-Arabinonate <=> 2-Dehydro-3-deoxy-L-arabinonate + H2O (R02522, EC 4.2.1.25). Catalysed by L-arabonate dehydrase: LX00_09885.
- D-Galactarate <=> 5-Dehydro-4-deoxy-D-glucarate. D-Galactarate <=> 5-Dehydro-4-deoxy-D-glucarate + H2O (R05608, EC 4.2.1.42). Catalysed by galactarate dehydratase: LX00_05580.
